One subsystem of 1170318.3 (emmamglass/PATHGENN), a genome-scale metabolic model of Cutibacterium avidum 44067: 9 reactions and 12 genes.
The model file names no subsystems; reactions are grouped by the subsystem or pathway that their identifiers have in BiGG, VMH, KEGG or MetaCyc, so a group may be only a fragment of its pathway.
Gene identifiers with a prefix, such as enn:FRE64_11740, appear to be sequence matches in KEGG and can belong to other species.

1. PYRIDOXINE-4-DEHYDROGENASE-RXN, EC 1.1.1.65
   Pyridoxol + NADP <-> Pyridoxal + NADPH + H+  (cytosol)
   Genes: enn:FRE64_11740 or pra:PALO_08005 or rru:Rru_A1059 or thg:TCELL_1034 or bur:Bcep18194_B2855

2. Rxnbwi-11.D, EC 2.7.1.35
   ATP + Pyridoxal <-> ADP + Pyridoxal phosphate + H+  (cytosol)
   Genes: pra:PALO_02385

3. R07456
   Pyridoxal phosphate + L-Glutamate -> D-Ribulose5-phosphate + L-Glutamine + Glyceraldehyde3-phosphate  (cytosol)
   Genes: pra:PALO_06215 or pra:PALO_06220

4. O-Phospho-4-hydroxy-L-threonine phospho-lyase (adding water), EC 4.2.3.1
   4-(Phosphonooxy)-threonine + H2O -> 4-Hydroxy-L-threonine + Phosphate  (cytosol)
   Genes: pra:PALO_04670 or mchi:AN480_09460

5. O-Phospho-4-hydroxy-L-threonine:2-oxoglutarate aminotransferase, EC 2.6.1.52
   4-(Phosphonooxy)-threonine + 2-Oxoglutarate <-> 2-Oxo-3-hydroxy-4-phosphobutanoate + L-Glutamate  (cytosol)
   Genes: pra:PALO_08340

6. 2.7.1.35 (Plastidal), EC 2.7.1.-
   ATP + Pyridoxol <-> Pyridoxine phosphate + ADP + H+  (cytosol)
   Genes: pra:PALO_02385

7. 2.7.1.35 (Plastidal)
   PM + ATP <-> Pyridoxamine phosphate + ADP + H+  (cytosol)
   Genes: pra:PALO_02385

8. NAD-dependent threonine 4-phosphate dehydrogenase, EC 1.1.1.262
   NAD + 4-(Phosphonooxy)-threonine <-> 2-Amino-3-oxo-4-phosphonooxybutyrate + NADH + H+  (cytosol)
   Genes: rhj:HZY79_12550

9. rxn05116
   H+ + 2-Amino-3-oxo-4-phosphonooxybutyrate -> 3-Amino-2-oxopropyl phosphate + CO2  (cytosol)
   Genes: rhj:HZY79_12550

Genes: enn:FRE64_11740, pra:PALO_08005, rru:Rru_A1059, thg:TCELL_1034, bur:Bcep18194_B2855, pra:PALO_04670, mchi:AN480_09460, pra:PALO_06215, pra:PALO_06220, pra:PALO_08340, pra:PALO_02385, rhj:HZY79_12550

Subsystem: Vitamin B6 metabolism